Organism: Mus musculus
Category: Metabolite Pathway / Metabolic
Propagated by homology from PW038601

Summary
A triglyceride (TG, triacylglycerol, TAG, or triacylglyceride) is an ester derived from glycerol and three fatty acids. Triglycerides are the main constituents of body fat in humans and other animals, as well as vegetable fat. They are also present in the blood to enable the bidirectional transference of adipose fat and blood glucose from the liver, and are a major component of human skin oils. (Wikipedia) De novo biosynthesis of triglycerides is also known as the phosphatidic acid pathway, and it is mainly associated with the liver and adipose tissue. All membrane-localized enzymes are coloured dark green in the image. First, dihydroxyacetone phosphate (or glycerone phosphate) from glycolysis is used by the cytosolic enzyme glycerol-3-phosphate dehydrogenase [NAD(+)] to synthesize sn-glycerol 3-phosphate. Second, the mitochondrial outer membrane enzyme glycerol-3-phosphate acyltransferase esterifies an acyl-group to the sn-1 position of sn-glycerol 3-phosphate to form 1-acyl-sn-glycerol 3-phosphate (lysophosphatidic acid or LPA). The next three steps are localized to the endoplasmic reticulum membrane. The enzyme 1-acyl-sn-glycerol-3-phosphate acyltransferase converts LPA into phosphatidic acid (1,2-diacyl-sn-glycerol 3-phosphate) by esterifying an acyl-group to the sn-2 position of the glycerol backbone. Next, magnesium-dependent phosphatidate phosphatase catalyzes the conversion of phosphatidic acid into diacylglycerol. Last, the enzyme diacylglycerol O-acyltransferase synthesizes triacylglycerol from diacylglycerol and a fatty acyl-CoA.

Reactions among these elements
1. Dihydroxyacetone phosphate + NADH => Glycerol 3-phosphate + NAD; catalysed by Glycerol-3-phosphate dehydrogenase [NAD(+)], cytoplasmic (Gpd1)
2. Octanoyl-CoA + Glycerol 3-phosphate => Coenzyme A + LysoPA(8:0/0:0); catalysed by Glycerol-3-phosphate acyltransferase (Gpam)
3. LysoPA(8:0/0:0) + Isooctadecanoyl-CoA => Coenzyme A + PA(8:0/i-18:0); catalysed by 1-Acyl-sn-glycerol-3-phosphate acyltransferase (Agpat2)
4. PA(8:0/i-18:0) + Water => DG(8:0/i-18:0/0:0) + Phosphate; catalysed by Phosphatidate phosphatase (Lpin1)
5. DG(8:0/i-18:0/0:0) + Stearoyl-CoA => TG(8:0/i-18:0/18:0) + Coenzyme A; catalysed by Diacylglycerol O-acyltransferase

Proteins
Glycerol-3-phosphate dehydrogenase [NAD(+)], cytoplasmic (Gpd1, P13707)

Metabolites
Coenzyme A; DG(8:0/i-18:0/0:0); Dihydroxyacetone phosphate; Glycerol 3-phosphate; Hydrogen Ion; Isooctadecanoyl-CoA; LysoPA(8:0/0:0); NAD; NADH; Octanoyl-CoA; PA(8:0/i-18:0); Phosphate; Stearoyl-CoA; TG(8:0/i-18:0/18:0); Water

References
PMID 3027100, PMID 3755721, PMID 3015943, PMID 1721057, PMID 16682971, PMID 16141072, PMID 9299423, PMID 14656967, PMID 15367102, PMID 11792863, PMID 11138012, PMID 9789033

Pathway: De Novo Triacylglycerol Biosynthesis TG(8:0/i-18:0/18:0) (SMP0146008, PW147677)